Cardiolipin Biosynthesis CL(14:0/16:0/i-24:0/a-25:0) (SMP0274503)

Organism: Mus musculus
Category: Metabolite Pathway / Metabolic

Summary:
Cardiolipin (CL) is an important component of the inner mitochondrial membrane where it constitutes about 20% of the total lipid composition. It is essential for the optimal function of numerous enzymes that are involved in mitochondrial energy metabolism (Wikipedia). Cardiolipin biosynthesis occurs mainly in the mitochondria, but there also exists an alternative synthesis route for CDP-diacylglycerol that takes place in the endoplasmic reticulum. This second route may supplement this pathway. All membrane-localized enzymes are coloured dark green in the image. First, dihydroxyacetone phosphate (or glycerone phosphate) from glycolysis is used by the cytosolic enzyme glycerol-3-phosphate dehydrogenase [NAD(+)] to synthesize sn-glycerol 3-phosphate. Second, the mitochondrial outer membrane enzyme glycerol-3-phosphate acyltransferase esterifies an acyl-group to the sn-1 position of sn-glycerol 3-phosphate to form 1-acyl-sn-glycerol 3-phosphate (lysophosphatidic acid or LPA). Third, the enzyme 1-acyl-sn-glycerol-3-phosphate acyltransferase converts LPA into phosphatidic acid (PA or 1,2-diacyl-sn-glycerol 3-phosphate) by esterifying an acyl-group to the sn-2 position of the glycerol backbone. PA is then transferred to the inner mitochondrial membrane to continue cardiolipin synthesis. Fourth, magnesium-dependent phosphatidate cytidylyltransferase catalyzes the conversion of PA into CDP-diacylglycerol. Fifth, CDP-diacylglycerol--glycerol-3-phosphate 3-phosphatidyltransferase synthesizes phosphatidylglycerophosphate (PGP). Sixth, phosphatidylglycerophosphatase and protein-tyrosine phosphatase dephosphorylates PGP to form phosphatidylglycerol (PG). Last, cardiolipin synthase catalyzes the synthesis of cardiolipin by transferring a phosphatidyl group from a second CDP-diacylglycerol to PG. It requires a divalent metal cation cofactor.

Reactions among these elements:
1. Dihydroxyacetone phosphate + NADH => Glycerol 3-phosphate + NAD; catalyst: Glycerol-3-phosphate dehydrogenase [NAD(+)], cytoplasmic (Gpd1)
2. CDP-DG(14:0/16:0) + Glycerol 3-phosphate => PGP(14:0/16:0) + Cytidine monophosphate; catalyst: CDP-diacylglycerol--glycerol-3-phosphate 3-phosphatidyltransferase, mitochondrial
3. Tetradecanoyl-CoA  + Glycerol 3-phosphate => Coenzyme A + LysoPA(14:0/0:0); catalyst: Glycerol-3-phosphate acyltransferase (Gpam), glycerol-3-phosphate acyltransferase

Proteins:
Glycerol-3-phosphate dehydrogenase [NAD(+)], cytoplasmic (Gpd1, P13707); Glycerol-3-phosphate dehydrogenase [NAD(+)], cytoplasmic (Gpd1, Q5DTS5); 1-Acyl-sn-glycerol-3-phosphate acyltransferase epsilon (Agpat5, Q9D1E8); 1-acyl-sn-glycerol-3-phosphate acyltransferase epsilon (Agpat5, Q8CGN6); Phosphatidate cytidylyltransferase 2 (Cds2, Q99L43); Phosphatidate cytidylyltransferase 2 (Cds2, Q6NSU1); CDP-diacylglycerol--glycerol-3-phosphate 3-phosphatidyltransferase, mitochondrial (Pgs1, Q8BHF7); CDP-diacylglycerol--glycerol-3-phosphate 3-phosphatidyltransferase, mitochondrial (Pgs1, Q8R4R7); Phosphatidylglycerophosphatase and protein-tyrosine phosphatase 1 (Ptpmt1, Q66GT5); Phosphatidylglycerophosphatase and protein-tyrosine phosphatase 1 (Ptpmt1, Q9D622); Glycerol-3-phosphate acyltransferase; Cardiolipin synthase

Genes in the diagram:
Gpam, Crls1

Metabolites:
CDP-DG(14:0/16:0); CDP-DG(i-24:0/a-25:0); Coenzyme A; Cytidine monophosphate; Cytidine triphosphate; Dihydroxyacetone phosphate; Glycerol 3-phosphate; Hydrogen Ion; LysoPA(14:0/0:0); NAD; NADH; PA(14:0/16:0); PG(16:0/16:0); PGP(14:0/16:0); Phosphate; Pyrophosphate; Tetradecanoyl-CoA ; Water

References:
PMID 3027100, PMID 3755721, PMID 3015943, PMID 1721057, PMID 16682971, PMID 16141072